Organism: Homo sapiens
Category: Metabolite Pathway / Metabolic

Description
A triglyceride (TG, triacylglycerol, TAG, or triacylglyceride) is an ester derived from glycerol and three fatty acids. Triglycerides are the main constituents of body fat in humans and other animals, as well as vegetable fat. They are also present in the blood to enable the bidirectional transference of adipose fat and blood glucose from the liver, and are a major component of human skin oils. (Wikipedia) De novo biosynthesis of triglycerides is also known as the phosphatidic acid pathway, and it is mainly associated with the liver and adipose tissue. All membrane-localized enzymes are coloured dark green in the image. First, dihydroxyacetone phosphate (or glycerone phosphate) from glycolysis is used by the cytosolic enzyme glycerol-3-phosphate dehydrogenase [NAD(+)] to synthesize sn-glycerol 3-phosphate. Second, the mitochondrial outer membrane enzyme glycerol-3-phosphate acyltransferase esterifies an acyl-group to the sn-1 position of sn-glycerol 3-phosphate to form 1-acyl-sn-glycerol 3-phosphate (lysophosphatidic acid or LPA). The next three steps are localized to the endoplasmic reticulum membrane. The enzyme 1-acyl-sn-glycerol-3-phosphate acyltransferase converts LPA into phosphatidic acid (1,2-diacyl-sn-glycerol 3-phosphate) by esterifying an acyl-group to the sn-2 position of the glycerol backbone. Next, magnesium-dependent phosphatidate phosphatase catalyzes the conversion of phosphatidic acid into diacylglycerol. Last, the enzyme diacylglycerol O-acyltransferase synthesizes triacylglycerol from diacylglycerol and a fatty acyl-CoA.

Proteins
Glycerol-3-phosphate acyltransferase 1, mitochondrial (GPAM, Q9HCL2); Glycerol-3-phosphate dehydrogenase [NAD(+)], cytoplasmic (GPD1, P21695); 1-acyl-sn-glycerol-3-phosphate acyltransferase alpha (AGPAT1, Q99943); Diacylglycerol O-acyltransferase 1 (DGAT1, O75907); Phosphatidate phosphatase LPIN1 (LPIN1, Q14693)

Metabolites
Coenzyme A; DG(i-22:0/i-19:0/0:0); Dihydroxyacetone phosphate; Glycerol 3-phosphate; Hydrogen Ion; Isodocosanoyl-CoA; Isononadecanoyl-CoA; LPA(i-22:0/0:0); NAD; NADH; PA(i-22:0/i-19:0); Phosphate; Stearoyl-CoA; TG(i-22:0/i-19:0/18:0); Water

Reactions and transport
1. NADH + Dihydroxyacetone phosphate + Hydrogen Ion => NAD + Glycerol 3-phosphate; catalysed by Glycerol-3-phosphate dehydrogenase [NAD(+)], cytoplasmic (GPD1)
2. Isodocosanoyl-CoA + Glycerol 3-phosphate => Coenzyme A + LPA(i-22:0/0:0); catalysed by Glycerol-3-phosphate acyltransferase 1, mitochondrial (GPAM)
3. LPA(i-22:0/0:0) + Isononadecanoyl-CoA => Coenzyme A + PA(i-22:0/i-19:0); catalysed by 1-acyl-sn-glycerol-3-phosphate acyltransferase alpha (AGPAT1)
4. PA(i-22:0/i-19:0) + Water => DG(i-22:0/i-19:0/0:0) + Phosphate; catalysed by Phosphatidate phosphatase LPIN1 (LPIN1)
5. DG(i-22:0/i-19:0/0:0) + Stearoyl-CoA => TG(i-22:0/i-19:0/18:0) + Coenzyme A; catalysed by Diacylglycerol O-acyltransferase 1 (DGAT1)

Linked pathways
Glycolysis via Dihydroxyacetone phosphate

References
PMID 18238778, PMID 21873652, PMID 16214399, PMID 8944226, PMID 24549054, PMID 7772607, PMID 14702039, PMID 17974005

Pathway: De Novo Triacylglycerol Biosynthesis TG(i-22:0/i-19:0/18:0) (SMP0042311, PW043215)